Lactobacillus sanfranciscensis DSM 20451 (Tjmoutinho/Lactobacillus): Glycerophospholipid metabolism
Organism: Fructilactobacillus sanfranciscensis
6 reactions and 4 genes.
The model file names no subsystems; reactions are grouped by the subsystem or pathway that their identifiers have in BiGG, VMH, KEGG or MetaCyc, so a group may be only a fragment of its pathway.

1. ethanolamine ammonia-lyase (acetaldehyde-forming) (rxn00539_c), EC 4.3.1.7
   Aminoethanol -> NH3 + Acetaldehyde  (cytosol)
   Genes: 1423800_._3_._peg_._575

2. sn-Glycerol-3-phosphate:NADP+ 2-oxidoreductase (rxn00612_c), EC 1.1.1.94
   NADP + Glycerol-3-phosphate <-> NADPH + H+ + Glycerone-phosphate  (cytosol)
   Genes: 1423800_._3_._peg_._1273 or 1423800_._3_._peg_._1273

3. sn-Glycerol-3-phosphate:NAD+ 2-oxidoreductase (rxn00611_c), EC 1.1.1.8, 1.1.1.94
   NAD + Glycerol-3-phosphate <-> NADH + H+ + Glycerone-phosphate  (cytosol)
   Genes: 1423800_._3_._peg_._1273 or 1423800_._3_._peg_._1273

4. CTP:ethanolamine-phosphate cytidylyltransferase (rxn01479_c), EC 2.7.7.14
   CTP + Phosphoethanolamine <-> PPi + CDPethanolamine  (cytosol)
   Genes: 1423800_._3_._peg_._519

5. ATP:choline phosphotransferase (rxn00751_c), EC 2.7.1.32
   ATP + Choline <-> ADP + H+ + Phosphocholine  (cytosol)
   Genes: 1423800_._3_._peg_._445

6. CTP:sn-glycerol-3-phosphate cytidylyltransferase (rxn00621_c), EC 2.7.7.39
   CTP + Glycerol-3-phosphate -> PPi + CDPglycerol  (cytosol)